Fatty acid biosynthesis in Campylobacter jejuni subsp. jejuni
Subsystem of 32022.895 (emmamglass/Bacterial_Pathogens_GENRE_Database), a genome-scale metabolic model of Campylobacter jejuni subsp. jejuni. It holds 41 reactions and 10 genes.
The model file names no subsystems; reactions are grouped by the subsystem or pathway that their identifiers have in BiGG, VMH, KEGG or MetaCyc, so a group may be only a fragment of its pathway.
Identifiers like pmx:PERMA_1399 are KEGG genes, often of other species, which seem to stand in for this genome's matching genes.

- R-3-hydroxypalmitoyl-acyl-carrierprotein- + NADP + 2 H+ <=> 3-oxohexadecanoyl-acp + NADPH in the cytosol. (3R)-3-Hydroxypalmitoyl-[acyl-carrier-protein]:NADP+ oxidoreductase (EC 1.1.1.100, 2.3.1.85, 2.3.1.86), encoded by pmx:PERMA_1399 or cje:Cj0435.
- Myristoyl-ACP + Malonyl-acyl-carrierprotein- <=> CO2 + 3-oxohexadecanoyl-acp + ACP in the cytosol. 3-oxoacyl-[acyl-carrier-protein] synthase (EC 2.3.1.179, 2.3.1.180, 2.3.1.41), encoded by cje:Cj0442.
- Malonyl-CoA + ACP + H+ <=> Malonyl-acyl-carrierprotein- + CoA in the cytosol. FabD (EC 2.3.1.39, 2.3.1.85, 2.3.1.86), encoded by cje:Cj0116.
- Butyryl-ACP + Malonyl-acyl-carrierprotein- <=> CO2 + 3-Oxohexanoyl-[acp] + ACP in the cytosol. 3-oxo-hexanoyl-[acyl-carrier protein] synthase (EC 2.3.1.179, 2.3.1.180, 2.3.1.41), encoded by cje:Cj0442.
- D-3-Hydroxyhexanoyl-[acp] + NADP <=> 3-Oxohexanoyl-[acp] + NADPH in the cytosol. 3-Hydroxyhexanoyl-[Acyl-Carrier Protein] Reductase (EC 1.1.1.100, 2.3.1.85, 2.3.1.86), encoded by pmx:PERMA_1399 or cje:Cj0435.
- Octanoyl-ACP + Malonyl-acyl-carrierprotein- <=> CO2 + 3-oxodecanoyl-acp + ACP in the cytosol. 3-oxo-decanoyl-[acyl-carrier protein] synthase (EC 2.3.1.179, 2.3.1.180, 2.3.1.41), encoded by cje:Cj0442.
- (R)-3-Hydroxydecanoyl-[acyl-carrier protein] + NADP <=> 3-oxodecanoyl-acp + NADPH + H+ in the cytosol. (3R)-3-Hydroxydecanoyl-[acyl-carrier-protein]:NADP+ oxidoreductase (EC 1.1.1.100, 2.3.1.85, 2.3.1.86), encoded by pmx:PERMA_1399 or cje:Cj0435.
- Dodecanoyl-ACP + Malonyl-acyl-carrierprotein- <=> CO2 + 3-oxotetradecanoyl-acp + ACP in the cytosol. Beta-Ketoacyl-Acp Synthetase (EC 2.3.1.179, 2.3.1.180, 2.3.1.41), encoded by cje:Cj0442.
- HMA + NADP <=> 3-oxotetradecanoyl-acp + NADPH in the cytosol. 3-Oxo-Meristoyl-[Acyl-Carrier Protein] Reductase (EC 1.1.1.100, 2.3.1.85, 2.3.1.86), encoded by pmx:PERMA_1399 or cje:Cj0435.
- Hexanoyl-ACP + H+ + Malonyl-acyl-carrierprotein- <=> CO2 + 3-oxooctanoyl-acp + ACP in the cytosol. 3-oxo-octanoyl-[acyl-carrier protein] synthase (EC 2.3.1.179, 2.3.1.180, 2.3.1.41), encoded by cje:Cj0442.
- (R)-3-Hydroxyoctanoyl-[acyl-carrier protein] + NADP <=> 3-oxooctanoyl-acp + NADPH + H+ in the cytosol. (3R)-3-Hydroxyoctanoyl-[acyl-carrier-protein]:NADP+ oxidoreductase (EC 1.1.1.100, 2.3.1.85, 2.3.1.86), encoded by pmx:PERMA_1399 or cje:Cj0435.
- Acetyl-ACP + Malonyl-acyl-carrierprotein- <=> CO2 + Acetoacetyl-ACP + ACP in the cytosol. Acetoacetyl-[Acyl-Carrier Protein] Synthase (EC 2.3.1.179, 2.3.1.180, 2.3.1.41), encoded by cje:Cj0442.
- (R)-3-Hydroxybutanoyl-[acyl-carrier protein] + NADP <=> Acetoacetyl-ACP + NADPH in the cytosol. (3R)-3-Hydroxybutanoyl-[acyl-carrier protein]:NADP+ oxidoreductase (EC 1.1.1.100, 2.3.1.85, 2.3.1.86), encoded by pmx:PERMA_1399 or cje:Cj0435.
- Decanoyl-ACP + Malonyl-acyl-carrierprotein- <=> CO2 + 3-oxododecanoyl-acp + ACP in the cytosol. 3-oxo-dodecanoyl-[acyl-carrier protein] synthase (EC 2.3.1.179, 2.3.1.180, 2.3.1.41), encoded by cje:Cj0442.
- D-3-Hydroxydodecanoyl-[acp] + NADP <=> 3-oxododecanoyl-acp + NADPH in the cytosol. 3-Oxo-Dodecanoyl-[Acyl-Carrier Protein] Reductase (EC 1.1.1.100, 2.3.1.85, 2.3.1.86), encoded by pmx:PERMA_1399 or cje:Cj0435.
- hexadecanoyl-acp + H+ + Malonyl-acyl-carrierprotein- <=> CO2 + ACP + 3-Oxostearoyl-[acp] in the cytosol. 3-Oxoacyl-[Acyl-Carrier-Protein] Synthase Homolog (EC 2.3.1.-, 2.3.1.179, 2.3.1.41), encoded by cje:Cj0442.
- 3-Oxostearoyl-[acp] + NADPH + H+ <=> 3-Hydroxystearoyl-[acp] + NADP in the cytosol. 3-oxoacyl-[acyl-carrier-protein] reductase (EC 1.1.1.100), encoded by pmx:PERMA_1399 or cje:Cj0435.
- 3-Hydroxystearoyl-[acp] <=> H2O + (2E)-Octadecenoyl-[acp] in the cytosol. 3-Hydroxyacyl-Thioester Dehydratase (EC 4.2.1.-), encoded by cjej:N564_00258.
- Stearoyl-[acyl-carrier protein] + NAD <=> (2E)-Octadecenoyl-[acp] + NADH + H+ in the cytosol. Trans-Octadec-2-Enoyl-[Acyl-Carrier-Protein] Reductase (EC 1.3.1.-, 1.3.1.9), encoded by cje:Cj1400c.
- ATP + Acetyl-CoA + H2CO3 => ADP + Phosphate + H+ + Malonyl-CoA in the cytosol. ACCOACr (EC 6.4.1.2), encoded by cje:Cj0443 or cje:Cj1291c or cje:Cj1290c or cji:CJSA_0118.
- NAD + Myristoyl-ACP <=> (2E)-Tetradecenoyl-[acp] + NADH + 2 H+ in the cytosol. C-acyltransferase(decarboxylating, oxoacyl- and enoyl-reducing) (EC 1.3.1.9, 2.3.1.86), encoded by cje:Cj1400c.
- NADP + Myristoyl-ACP <=> NADPH + 2 H+ + (2E)-Tetradecenoyl-[acp] in the cytosol. C-acyltransferase(decarboxylating, oxoacyl- and enoyl-reducing and (EC 1.3.1.10, 2.3.1.85), encoded by cje:Cj1400c.
- HMA <=> H2O + (2E)-Tetradecenoyl-[acp] in the cytosol. Fatty-Acid Synthase (EC 2.3.1.85, 2.3.1.86, 4.2.1.59), encoded by cjej:N564_00258.
- (R)-3-Hydroxyoctanoyl-[acyl-carrier protein] <=> H2O + (2E)-Octenoyl-[acp] in the cytosol. Fatty-Acid Synthase (EC 2.3.1.85, 2.3.1.86, 4.2.1.58), encoded by cjej:N564_00258.
- (2E)-Octenoyl-[acp] + NADPH + H+ <=> NADP + Octanoyl-ACP in the cytosol. Enoyl-[Acyl-Carrier-Protein] Reductase (Nadph) (N-C8:0) (EC 1.3.1.10, 1.3.1.39, 2.3.1.85), encoded by cje:Cj1400c.
- NAD + Octanoyl-ACP <=> NADH + H+ + (2E)-Octenoyl-[acp] in the cytosol. Trans Oct-2-Enoyl-[Acp] Reductase (EC 1.3.1.9, 2.3.1.86), encoded by cje:Cj1400c.
- D-3-Hydroxyhexanoyl-[acp] <=> H2O + (2E)-Hexenoyl-[acp] in the cytosol. Fatty-Acid Synthase (EC 2.3.1.85, 2.3.1.86, 4.2.1.58), encoded by cjej:N564_00258.
- (2E)-Hexenoyl-[acp] + NADPH + H+ <=> NADP + Hexanoyl-ACP in the cytosol. Enoyl-[Acyl-Carrier-Protein] Reductase (Nadph) (N-C6:0) (EC 1.3.1.10, 1.3.1.39, 2.3.1.85), encoded by cje:Cj1400c.
- NAD + Hexanoyl-ACP <=> NADH + H+ + (2E)-Hexenoyl-[acp] in the cytosol. Trans Hex-2-Enoyl-[Acp]-Reductase (EC 1.3.1.9, 2.3.1.86), encoded by cje:Cj1400c.
- (R)-3-Hydroxydecanoyl-[acyl-carrier protein] <=> H2O + H+ + (2E)-Decenoyl-[acp] in the cytosol. Fatty-Acid Synthase (EC 2.3.1.85, 2.3.1.86, 4.2.1.58), encoded by cjej:N564_00258.
- NAD + Decanoyl-ACP <=> (2E)-Decenoyl-[acp] + NADH + 2 H+ in the cytosol. 2enoyl-acp reductase (c10:0) (EC 1.3.1.9, 2.3.1.86), encoded by cje:Cj1400c.
- NADPH + 2 H+ + (2E)-Decenoyl-[acp] <=> NADP + Decanoyl-ACP in the cytosol. Enoyl-[Acyl-Carrier-Protein] Reductase (Nadph) (N-C10:0) (EC 1.3.1.10, 2.3.1.85), encoded by cje:Cj1400c.
- (R)-3-Hydroxybutanoyl-[acyl-carrier protein] <=> H2O + But-2-enoyl-[acyl-carrier protein] in the cytosol. Crotonoyl-[Acyl-Carrier-Protein] Hydratase (EC 4.2.1.58), encoded by cjej:N564_00258.
- NAD + Butyryl-ACP <=> But-2-enoyl-[acyl-carrier protein] + NADH + 2 H+ in the cytosol. 2enoyl-acp reductase (c4:0) (EC 1.3.1.9, 2.3.1.86), encoded by cje:Cj1400c.
- NADPH + 2 H+ + But-2-enoyl-[acyl-carrier protein] <=> NADP + Butyryl-ACP in the cytosol. Enoyl-[Acyl-Carrier-Protein] Reductase (Nadph) (N-C4:0) (EC 1.3.1.10), encoded by cje:Cj1400c.
- D-3-Hydroxydodecanoyl-[acp] <=> H2O + (2E)-Dodecenoyl-[acp] in the cytosol. Fatty-Acid Synthase (EC 2.3.1.85, 2.3.1.86, 4.2.1.58), encoded by cjej:N564_00258.
- NAD + Dodecanoyl-ACP <=> (2E)-Dodecenoyl-[acp] + NADH + 2 H+ in the cytosol. Trans Dodec-2-Enoyl-[Acp] Reductase (EC 1.3.1.9, 2.3.1.86), encoded by cje:Cj1400c.
- NADPH + 2 H+ + (2E)-Dodecenoyl-[acp] <=> NADP + Dodecanoyl-ACP in the cytosol. Enoyl-[Acyl-Carrier-Protein] Reductase (Nadph) (N-C12:0) (EC 1.3.1.10, 1.3.1.39, 2.3.1.85), encoded by cje:Cj1400c.
- 2 H+ + R-3-hydroxypalmitoyl-acyl-carrierprotein- <=> H2O + (2E)-Hexadecenoyl-[acp] in the cytosol. Fatty-Acid Synthase (EC 2.3.1.85, 2.3.1.86, 4.2.1.61), encoded by cjej:N564_00258.
- (2E)-Hexadecenoyl-[acp] + NADPH + H+ <=> NADP + hexadecanoyl-acp in the cytosol. Hexadecanoyl-[Acyl-Carrier Protein:Malonyl-Coa (EC 1.3.1.10, 2.3.1.85), encoded by cje:Cj1400c.
- NAD + hexadecanoyl-acp <=> NADH + H+ + (2E)-Hexadecenoyl-[acp] in the cytosol. 2enoyl-acp reductase (c16:0) (EC 1.3.1.9, 2.3.1.86), encoded by cje:Cj1400c.

Genes: pmx:PERMA_1399, cje:Cj0435, cje:Cj0116, cje:Cj0442, cje:Cj0443, cje:Cj1291c, cje:Cj1290c, cji:CJSA_0118, cje:Cj1400c, cjej:N564_00258